Nitrogen cycle - Ornithobacterium rhinotracheale DSM 15997
KEGG pathway orh01310
Organism: Ornithobacterium rhinotracheale DSM 15997 (Prokaryotes > Bacteria > Bacteroidota > Ornithobacterium)
Genes are placed on KEGG's reference pathway by orthology. The organism may not use every step.
Class: Pathway map

This map is essentially the same as map00910 Nitrogen metabolism, but an emphasis here is how chemical compounds are transformed as a biogeochemical cycle and how different microorganisms are involved in specific transformation processes represented by KEGG module M numbers. They include: nitrogen fixation of converting atmospheric nitrogen to ammonia by diazotrophs, such as Rhizobium and Klebsiella, nitrification or oxidation of ammonia to nitrite and nitrate by denitrifying bacteria, such as Nitrosospira, denitrification or reduction of nitrate ultimately to molecular nitrogen by denitrifying bacteria, such as Pseudomonas, dissimilatory nitrate reduction from nitrate to ammonia by many bacteria including Enterobacteria, and annamox or anaerobic ammonium oxidation for conversion of nitrite and ammonium ion directly to molecular nitrogen by certain Planctomycetota. In the nitrogen cycle, eukaryotes are involved only in the energy-consuming assimilatory nitrate reduction. More details of organism groups responsible for each transformation step can be viewed from Taxonomy mapping.

Reactions:
  Nitrite => Ammonia. Ammonia + 2 H2O + 6 Ferricytochrome c <=> Nitrite + 6 Ferrocytochrome c + 6 H+ (R05712, EC 1.7.2.2). Catalysed by nitrite reductase (cytochrome c-552): Ornrh_2102; cytochrome c nitrite reductase small subunit: Ornrh_2101.
